One subsystem of iAF1260 (SergioPachonDotor/OptKnock-Threonine_Prod), a genome-scale metabolic model of an organism or community that the file does not name: 3 reactions.
The model file names no subsystems; reactions are grouped by the subsystem or pathway that their identifiers have in BiGG, VMH, KEGG or MetaCyc, so a group may be only a fragment of its pathway.

1. ATP maintenance requirement, EC 3.6.1.15, 3.6.1.3, 3.6.1.5
   ATP + H2O → ADP + H+ + Phosphate  (cytosol)

2. E. coli biomass objective function (iAF1260) - core - with 59.81 GAM estimate
   0.000223 10-Formyltetrahydrofolate [cytosol] + 0.000223 2-Octaprenyl-6-hydroxyphenol [cytosol] + 0.5137 L-Alanine [cytosol] + 0.000223 S-Adenosyl-L-methionine [cytosol] + 0.2958 L-Arginine [cytosol] + 0.2411 L-Asparagine [cytosol] + 0.2411 L-Aspartate [cytosol] + 59.984 ATP [cytosol] + 0.004737 Calcium [cytosol] + 0.004737 Chloride [cytosol] + 0.000576 Coenzyme A [cytosol] + 0.003158 Co2+ [cytosol] + 0.1335 CTP [cytosol] + 0.003158 Copper [cytosol] + 0.09158 L-Cysteine [cytosol] + 0.02617 DATP [cytosol] + 0.02702 DCTP [cytosol] + 0.02702 DGTP [cytosol] + 0.02617 DTTP [cytosol] + 0.000223 Flavin adenine dinucleotide oxidized [cytosol] + 0.007106 Fe2+ [cytosol] + 0.007106 Iron (Fe3+) [cytosol] + 0.2632 L-Glutamine [cytosol] + 0.2632 L-Glutamate [cytosol] + 0.6126 Glycine [cytosol] + 0.2151 GTP [cytosol] + 54.462 H2O [cytosol] + 0.09474 L-Histidine [cytosol] + 0.2905 L-Isoleucine [cytosol] + 0.1776 Potassium [cytosol] + 0.01945 KDO(2)-lipid IV(A) [extracellular space] + 0.4505 L-Leucine [cytosol] + 0.3432 L-Lysine [cytosol] + 0.1537 L-Methionine [cytosol] + 0.007895 Magnesium [cytosol] + 0.000223 5,10-Methylenetetrahydrofolate [cytosol] + 0.003158 Manganese [cytosol] + 0.003158 Molybdate [cytosol] + 0.01389 Two disacharide linked murein units, pentapeptide crosslinked tetrapeptide (A2pm->D-ala) (middle of chain) [periplasm] + 0.001831 Nicotinamide adenine dinucleotide [cytosol] + 0.000447 Nicotinamide adenine dinucleotide phosphate [cytosol] + 0.011843 Ammonium [cytosol] + 0.02233 Phosphatidylethanolamine (dihexadecanoyl, n-C16:0) [cytosol] + 0.04148 Phosphatidylethanolamine (dihexadecanoyl, n-C16:0) [periplasm] + 0.02632 Phosphatidylethanolamine (dihexadec-9enoyl, n-C16:1) [cytosol] + 0.04889 Phosphatidylethanolamine (dihexadec-9enoyl, n-C16:1) [periplasm] + 0.1759 L-Phenylalanine [cytosol] + 0.000223 Protoheme [cytosol] + 0.2211 L-Proline [cytosol] + 0.000223 Pyridoxal 5'-phosphate [cytosol] + 0.000223 Riboflavin [cytosol] + 0.2158 L-Serine [cytosol] + 0.000223 Siroheme [cytosol] + 0.003948 Sulfate [cytosol] + 0.000223 5,6,7,8-Tetrahydrofolate [cytosol] + 0.000223 Thiamine diphosphate [cytosol] + 0.2537 L-Threonine [cytosol] + 0.05684 L-Tryptophan [cytosol] + 0.1379 L-Tyrosine [cytosol] + 5.5e-05 Undecaprenyl diphosphate [cytosol] + 0.1441 UTP [cytosol] + 0.4232 L-Valine [cytosol] + 0.003158 Zinc [cytosol] → 59.81 ADP [cytosol] + 59.81 H+ [cytosol] + 59.806 Phosphate [cytosol] + 0.7739 Diphosphate [cytosol]

3. Nucleoside-triphosphatase (ATP), EC 3.6.1.15, 3.6.1.3, 3.6.1.5
   ATP + H2O → ADP + H+ + Phosphate  (cytosol)

Subsystem: Biomass and maintenance functions